A KEGG organism pathway
Organism: Escherichia coli K-12 MG1655 (Prokaryotes > Bacteria > Enterobacteria > Escherichia)

Reaction sequence 1
(1) 5-Phospho-alpha-D-ribose 1-diphosphate <=> 1-(5-Phospho-D-ribosyl)-ATP. 1-(5-Phospho-D-ribosyl)-ATP + Diphosphate <=> ATP + 5-Phospho-alpha-D-ribose 1-diphosphate (R01071, EC 2.4.2.17). Catalysed by ATP phosphoribosyltransferase: hisG (b2019).
(2) 1-(5-Phospho-D-ribosyl)-ATP => Phosphoribosyl-AMP. 1-(5-Phospho-D-ribosyl)-ATP + H2O <=> Phosphoribosyl-AMP + Diphosphate (R04035, EC 3.6.1.31). Catalysed by phosphoribosyl-AMP cyclohydrolase / phosphoribosyl-ATP pyrophosphohydrolase: hisI (b2026).
(3) Phosphoribosyl-AMP => 5-(5-Phospho-D-ribosylaminoformimino)-1-(5-phosphoribosyl)-imidazole-4-carboxamide. Phosphoribosyl-AMP + H2O <=> 5-(5-Phospho-D-ribosylaminoformimino)-1-(5-phosphoribosyl)-imidazole-4-carboxamide (R04037, EC 3.5.4.19). Catalysed by phosphoribosyl-AMP cyclohydrolase / phosphoribosyl-ATP pyrophosphohydrolase: hisI.
(4) 5-(5-Phospho-D-ribosylaminoformimino)-1-(5-phosphoribosyl)-imidazole-4-carboxamide <=> N-(5'-Phospho-D-1'-ribulosylformimino)-5-amino-1-(5''-phospho-D-ribosyl)-4-imidazolecarboxamide (R04640, EC 5.3.1.16). Catalysed by phosphoribosylformimino-5-aminoimidazole carboxamide ribotide isomerase: hisA (b2024).
(5) N-(5'-Phospho-D-1'-ribulosylformimino)-5-amino-1-(5''-phospho-D-ribosyl)-4-imidazolecarboxamide => D-erythro-1-(Imidazol-4-yl)glycerol 3-phosphate. N-(5'-Phospho-D-1'-ribulosylformimino)-5-amino-1-(5''-phospho-D-ribosyl)-4-imidazolecarboxamide + L-Glutamine <=> D-erythro-1-(Imidazol-4-yl)glycerol 3-phosphate + 1-(5'-Phosphoribosyl)-5-amino-4-imidazolecarboxamide + L-Glutamate (R04558, EC 4.3.2.10). Catalysed by imidazole glycerol-phosphate synthase subunit HisF: hisF (b2025); imidazole glycerol-phosphate synthase subunit HisH: hisH (b2023).
(6) D-erythro-1-(Imidazol-4-yl)glycerol 3-phosphate => 3-(Imidazol-4-yl)-2-oxopropyl phosphate. D-erythro-1-(Imidazol-4-yl)glycerol 3-phosphate <=> 3-(Imidazol-4-yl)-2-oxopropyl phosphate + H2O (R03457, EC 4.2.1.19). Catalysed by imidazoleglycerol-phosphate dehydratase / histidinol-phosphatase: hisB (b2022).
(7) 3-(Imidazol-4-yl)-2-oxopropyl phosphate <=> L-Histidinol phosphate. L-Histidinol phosphate + 2-Oxoglutarate <=> 3-(Imidazol-4-yl)-2-oxopropyl phosphate + L-Glutamate (R03243, EC 2.6.1.9). Catalysed by histidinol-phosphate aminotransferase: hisC (b2021).
(8) L-Histidinol phosphate => L-Histidinol. L-Histidinol phosphate + H2O <=> L-Histidinol + Orthophosphate (R03013, EC 3.1.3.15). Catalysed by imidazoleglycerol-phosphate dehydratase / histidinol-phosphatase: hisB.
(9) L-Histidinol => L-Histidinal. L-Histidinol + NAD+ <=> L-Histidinal + NADH + H+ (R03012, EC 1.1.1.23). Catalysed by histidinol dehydrogenase: hisD (b2020).
(10) L-Histidinal => L-Histidine. L-Histidinal + H2O + NAD+ <=> L-Histidine + NADH + H+ (R01163, EC 1.1.1.23). Catalysed by histidinol dehydrogenase: hisD.

Further reactions
  L-Glutamate + L-Cysteine => gamma-L-Glutamyl-L-cysteine. ATP + L-Glutamate + L-Cysteine <=> ADP + Orthophosphate + gamma-L-Glutamyl-L-cysteine (R00894, EC 6.3.2.2). Catalysed by glutamate---cysteine ligase: gshA (b2688).

Name of this pathway: Histidine metabolism - Escherichia coli K-12 MG1655
KEGG pathway eco00340
Class: Metabolism > Amino acid metabolism

Modules complete in this genome
  Histidine biosynthesis, PRPP => histidine (M00026)
